Amino sugar and nucleotide sugar metabolism in an organism or community that the file does not name
Subsystem of Psychrobacter_sp_S10_bc08_testmultiplegenomes (TheMEMOLab/SalmonMicrobialGenomeAtlas_SMGA), a genome-scale metabolic model of an organism or community that the file does not name. It holds 9 reactions and 8 genes.
The model file names no subsystems; reactions are grouped by the subsystem or pathway that their identifiers have in BiGG, VMH, KEGG or MetaCyc, so a group may be only a fragment of its pathway.

- H2O + N,N'-diacetylchitobiose → 2 N-Acetyl-D-glucosamine in the cytosol. chitobiose N acetylglucosaminohydrolase (EC 3.2.1.52), encoded by Psychrobacter_sp._S10_bc08__testmultiplegenomes.RAST.CDS.449.
- N-Acetyl-D-glucosamine ⇌ N-Acetyl-D-mannosamine in the cytosol. N acetyl D glucosamine 2 epimerase (EC 2.7.1.59, 5.1.3.8), encoded by Psychrobacter_sp._S10_bc08__testmultiplegenomes.RAST.CDS.1201.
- D-Glucosamine 1-phosphate ⇌ D-Glucosamine 6-phosphate in the cytosol. D Glucosamine 1 phosphate 1 6 phosphomutase (EC 5.4.2.10), encoded by Psychrobacter_sp._S10_bc08__testmultiplegenomes.RAST.CDS.2057.
- NADP+ + UDP-N-acetylmuramate ⇌ H+ + NADPH + UDP-N-acetyl-3-O-(1-carboxyvinyl)-D-glucosamine in the cytosol. UDP N acetylmuramate NADP plus oxidoreductase (EC 1.1.1.158, 1.3.1.98), encoded by Psychrobacter_sp._S10_bc08__testmultiplegenomes.RAST.CDS.2133.
- Acetyl-CoA + D-Glucosamine 1-phosphate → H+ + CoA + N-Acetyl-D-glucosamine 1-phosphate in the cytosol. Acetyl CoA D glucosamine 1 phosphate N acetyltransferase (EC 2.3.1.157), encoded by Psychrobacter_sp._S10_bc08__testmultiplegenomes.RAST.CDS.911 and Psychrobacter_sp._S10_bc08__testmultiplegenomes.RAST.CDS.911.
- UTP + N-Acetyl-D-glucosamine 1-phosphate → Diphosphate + UDP-N-acetyl-D-glucosamine in the cytosol. UTP N acetyl alpha D glucosamine 1 phosphate uridylyltransferase (EC 2.7.7.23), encoded by Psychrobacter_sp._S10_bc08__testmultiplegenomes.RAST.CDS.911 and Psychrobacter_sp._S10_bc08__testmultiplegenomes.RAST.CDS.911.
- UDP-N-acetyl-D-glucosamine ⇌ UDP-N-acetyl-D-galactosamine in the cytosol. UDP N acetyl D glucosamine 4 epimerase (EC 5.1.3.2, 5.1.3.7), encoded by Psychrobacter_sp._S10_bc08__testmultiplegenomes.RAST.CDS.1976.
- H2O + 2 NAD+ + UDP-N-acetyl-D-glucosamine ⇌ 3 H+ + 2 NADH + udpagaurnt in the cytosol. UDP N acetyl D glucosamine NAD plus 6 oxidoreductase (EC 1.1.1.136), encoded by Psychrobacter_sp._S10_bc08__testmultiplegenomes.RAST.CDS.1977.
- Phosphoenolpyruvate + UDP-N-acetyl-D-glucosamine → Phosphate + UDP-N-acetyl-3-O-(1-carboxyvinyl)-D-glucosamine in the cytosol. Phosphoenolpyruvate UDP N acetyl D glucosamine 1 carboxyvinyl transferase (EC 2.5.1.7), encoded by Psychrobacter_sp._S10_bc08__testmultiplegenomes.RAST.CDS.1123.